Biotin metabolism in Methylocystis bryophila
Subsystem of mbry_add_from_modelseed_5 (xinlia/BuildGEM), a genome-scale metabolic model of Methylocystis bryophila. It holds 15 reactions.
The model file names no subsystems; reactions are grouped by the subsystem or pathway that their identifiers have in BiGG, VMH, KEGG or MetaCyc, so a group may be only a fragment of its pathway.

1. 6-Carboxyhexanoyl-CoA:L-alanine C-carboxyhexanoyltransferase (decarboxylating), EC 2.3.1.47
   Pimeloyl-CoA + L-Alanine + H+ → CoA + CO2 + 8-Amino-7-oxononanoate  (cytosol)

2. S-Adenosyl-L-methionine:8-amino-7-oxononanoate aminotransferase, EC 2.6.1.62
   8-Amino-7-oxononanoate + S-Adenosyl-L-methionine → S-Adenosyl-4-methylthio-2-oxobutanoate + 7-8-Diaminononanoate  (cytosol)

3. 7,8-Diaminononanoate:carbon-dioxide cyclo-ligase, EC 6.3.3.3
   7-8-Diaminononanoate + ATP + CO2 → ADP + Phosphate + 3 H+ + Dethiobiotin  (cytosol)

4. dethiobiotin:sulfur sulfurtransferase, EC 2.8.1.6
   S + Dethiobiotin + 2 e- + 2 S-Adenosyl-L-methionine → 2 5'-Deoxyadenosine + 2 L-Methionine + BIOT  (cytosol)

5. Biotin:CoA ligase (AMP-forming), EC 6.2.1.11, 6.3.4.10, 6.3.4.11
   BIOT + ATP → PPi + Biotinyl-5-AMP  (cytosol)

6. Biotinyl-5'-AMP:apo-[carboxylase] ligase (AMP-forming), EC 6.3.4.10, 6.3.4.11, 6.3.4.15
   Biotinyl-5-AMP + Apo-[carboxylase] → Holo-[carboxylase] + AMP + 2 H+  (cytosol)

7. RXN-11484, EC 2.3.1.47
   7-Hydroxy-7-oxoheptanoyl-[acyl-carrier protein] + L-Alanine + H+ → CO2 + 8-Amino-7-oxononanoate + ACP  (cytosol)

8. malonyl-[acyl-carrier protein]-methyl-ester:malonyl-[acyl-carrier protein] C-acyltransferase
   Malonyl-CoA methyl ester + Malonyl-acyl-carrierprotein- → CO2 + ACP + 3-Ketoglutaryl-[acp] methyl ester  (cytosol)

9. 3-hydroxyglutaryl-[acp]-methyl-ester:NADP+ oxidoreductase
   3-Ketoglutaryl-[acp] methyl ester + NADPH + H+ → 3-Hydroxyglutaryl-[acp] methyl ester + NADP  (cytosol)

10. 3-hydroxyglutaryl-[acp]-methyl-ester hydro-lyase
   3-Hydroxyglutaryl-[acp] methyl ester → Enoylglutaryl-[acp] methyl ester + H2O  (cytosol)

11. glutaryl-[acp]-methyl-ester:NADP+ oxidoreductase
   NADPH + H+ + Enoylglutaryl-[acp] methyl ester → Glutaryl-[acp] methyl ester + NADP  (cytosol)

12. glutaryl-[acp]-methyl-ester:malonyl-[acyl-carrier protein] C-acyltransferase (decarboxylating)
   Malonyl-acyl-carrierprotein- + Glutaryl-[acp] methyl ester → 3-Ketopimeloyl-[acp] methyl ester + CO2 + ACP  (cytosol)

13. 3-hydroxypimeloyl-[acp]-methyl-ester:NADP+ oxidoreductase
   NADPH + H+ + 3-Ketopimeloyl-[acp] methyl ester → 3-Hydroxypimeloyl-[acp] methyl ester + NADP  (cytosol)

14. 3-hydroxypimeloyl-[acp]-methyl-ester hydro-lyase
   3-Hydroxypimeloyl-[acp] methyl ester → Enoylpimeloyl-[acp] methyl ester + H2O  (cytosol)

15. pimelyl-[acyl-carrier protein]-methyl-ester:NADP+ oxidoreductase
   NADPH + H+ + Enoylpimeloyl-[acp] methyl ester → O-[S-(6-methoxycarbonylhexanoyl)pantetheine-4'-phosphoryl]-L-serine(1-) residue + NADP  (cytosol)